One subsystem of P2_D9 (Mvgnu/glyclact), a genome-scale metabolic model of an organism or community that the file does not name: 7 reactions and 1 gene.
The model file names no subsystems; reactions are grouped by the subsystem or pathway that their identifiers have in BiGG, VMH, KEGG or MetaCyc, so a group may be only a fragment of its pathway.

- Benzyl alcohol + Nicotinamide adenine dinucleotide <=> Benzaldehyde + H+ + Nicotinamide adenine dinucleotide - reduced in the cytosol. Benzyl alcohol dehydrogenase (EC 1.1.1.1, 1.1.1.21, 1.1.1.90), no gene assigned. KEGG R01487, R01763; MetaNetX MNXR96362.
- Fumarate + Toluene <=> Benzylsuccinate in the cytosol. Benzylsuccinate synthase (EC 4.1.99.11), no gene assigned. Rhea 10416, 10417; KEGG R05598; MetaNetX MNXR96369.
- Benzylsuccinate + Succinyl-CoA <=> Benzylsuccinyl-CoA + Succinate in the cytosol. Benzylsuccinate CoA-transferase (EC 2.8.3.15), no gene assigned. Rhea 16469, 16470; KEGG R05588; MetaNetX MNXR96368.
- Benzylsuccinyl-CoA + Flavin adenine dinucleotide oxidized <=> Flavin adenine dinucleotide reduced + E-Phenylitaconyl-CoA in the cytosol. Benzylsuccinyl-CoA dehydrogenase, no gene assigned. Rhea 20876, 20877; MetaNetX MNXR96367.
- H2O + E-Phenylitaconyl-CoA <=> (Hydroxymethylphenyl)succinyl-CoA in the cytosol. Phenylitaconyl-CoA hydratase (EC 4.2.1.-), no gene assigned. KEGG R05599; MetaNetX MNXR102822.
- (Hydroxymethylphenyl)succinyl-CoA + Nicotinamide adenine dinucleotide <=> H+ + Nicotinamide adenine dinucleotide - reduced + O-Succinylbenzoyl-CoA in the cytosol. 2-[hydroxy(phenyl)methyl]-succinyl-CoA dehydrogenase, encoded by EIOIGFPH_03724. MetaNetX MNXR100668.
- 4-Hydroxy-benzyl alcohol [periplasm] + Menaquinone 8 [cytosol] => 4-Hydroxybenzaldehyde [periplasm] + Menaquinol 8 [cytosol]. P-cresol methylhydroxylase / 4-hydroxybenzyl alcohol dehydrogenase(membrane bound, enzyme), no gene assigned. MetaNetX MNXR102414.

Subsystem: Aromatic Compound degradation